A KEGG organism pathway
Organism: Sturnira hondurensis (Eukaryotes > Animals > Mammals > Chiroptera)
Derived from the reference map by orthology, which does not show that the pathway is active here.

[Reaction sequence 1]
(1) ADP => dADP. dADP + Thioredoxin disulfide + H2O <=> Thioredoxin + ADP (R02017, EC 1.17.4.1). Catalysed by ribonucleoside-diphosphate reductase subunit M1: RRM1 (119002624); ribonucleoside-diphosphate reductase subunit M2: RRM2B (118988571), RRM2 (118988756), 119000916.
(2) dADP <=> dATP. ATP + dADP <=> ADP + dATP (R01137, EC 2.7.4.6). Catalysed by nucleoside-diphosphate kinase: NME3 (118978777), NME4 (118978866), NME7 (118979055), NME6 (118989522), 118994249, NME1 (118994250); adenylate/nucleoside-diphosphate kinase: AK9 (119000166).
(3) New starting compound: GDP => dGDP. dGDP + Thioredoxin disulfide + H2O <=> GDP + Thioredoxin (R02019, EC 1.17.4.1). Catalysed by ribonucleoside-diphosphate reductase subunit M1: RRM1; ribonucleoside-diphosphate reductase subunit M2: RRM2B, RRM2, 119000916.
(4) dGDP <=> dGTP. ATP + dGDP <=> ADP + dGTP (R01857, EC 2.7.4.6). Catalysed by nucleoside-diphosphate kinase: NME3, NME4, NME7, NME6, 118994249, NME1; adenylate/nucleoside-diphosphate kinase: AK9.
(5) New starting compound: CDP => dCDP. dCDP + Thioredoxin disulfide + H2O <=> Thioredoxin + CDP (R02024, EC 1.17.4.1). Catalysed by ribonucleoside-diphosphate reductase subunit M1: RRM1; ribonucleoside-diphosphate reductase subunit M2: RRM2B, RRM2, 119000916.
(6) dCDP <=> dCTP. ATP + dCDP <=> ADP + dCTP (R02326, EC 2.7.4.6). Catalysed by nucleoside-diphosphate kinase: NME3, NME4, NME7, NME6, 118994249, NME1; adenylate/nucleoside-diphosphate kinase: AK9.
(7) New starting compound: UDP <=> dUDP. dUDP + Thioredoxin disulfide + H2O <=> Thioredoxin + UDP (R02018, EC 1.17.4.1). Catalysed by ribonucleoside-diphosphate reductase subunit M1: RRM1; ribonucleoside-diphosphate reductase subunit M2: RRM2B, RRM2, 119000916.
(8) dUDP <=> dUTP. ATP + dUDP <=> ADP + dUTP (R02331, EC 2.7.4.6). Catalysed by nucleoside-diphosphate kinase: NME3, NME4, NME7, NME6, 118994249, NME1; adenylate/nucleoside-diphosphate kinase: AK9.

[Reaction sequence 2]
(1) AMP => IMP. AMP + H2O <=> IMP + Ammonia (R00181, EC 3.5.4.6). Catalysed by AMP deaminase: AMPD1 (118982010), AMPD3 (118989755), AMPD2 (118990030).
(2) IMP => Inosine. IMP + H2O <=> Inosine + Orthophosphate (R01126, EC 3.1.3.5). Catalysed by 5'-nucleotidase: NT5C1A (118977593), NT5C1B (118979433), NT5C2 (118999458), NT5C (119000775); 5'-nucleotidase: NT5E (118982273).
(3) From the substrate of step 1: AMP => Adenosine. AMP + H2O <=> Adenosine + Orthophosphate (R00183, EC 3.1.3.5). Catalysed by 5'-nucleotidase: NT5C1A, NT5C1B, NT5C2, NT5C; 5'-nucleotidase: NT5E.
(4) Adenosine => Inosine. Adenosine + H2O <=> Inosine + Ammonia (R01560, EC 3.5.4.4). Catalysed by adenosine deaminase: ADA (118985515); purine-nucleoside/S-methyl-5'-thioadenosine phosphorylase / adenosine deaminase: LACC1 (118996547); adenosine deaminase CECR1: ADA2 (118995127).
(5) Inosine <=> Hypoxanthine. Inosine + Orthophosphate <=> Hypoxanthine + alpha-D-Ribose 1-phosphate (R01863, EC 2.4.2.1). Catalysed by purine-nucleoside phosphorylase: PNP (118982624); purine-nucleoside/S-methyl-5'-thioadenosine phosphorylase / adenosine deaminase: LACC1.
(6) Hypoxanthine => Xanthine. Hypoxanthine + NAD+ + H2O <=> Xanthine + NADH + H+ (R01768, EC 1.17.1.4). Catalysed by xanthine dehydrogenase/oxidase: XDH (119001296). Alternatively: Hypoxanthine + Oxygen + H2O <=> Xanthine + Hydrogen peroxide (R01769, EC 1.17.3.2). Catalysed by xanthine dehydrogenase/oxidase: XDH.
(7) Xanthine => Urate. Xanthine + NAD+ + H2O <=> Urate + NADH + H+ (R02103, EC 1.17.1.4). Catalysed by xanthine dehydrogenase/oxidase: XDH. Alternatively: Xanthine + H2O + Oxygen <=> Urate + Hydrogen peroxide (R02107, EC 1.17.3.2). Catalysed by xanthine dehydrogenase/oxidase: XDH.

[Reaction sequence 3]
(1) UDP <=> dUDP. Reaction R02018 (RRM1, RRM2B, RRM2, 119000916), as in step 7 of reaction sequence 1.
(2) dUDP <=> dUTP. Reaction R02331 (NME3, NME4, NME7, NME6, 118994249, NME1, AK9), as in step 8 of reaction sequence 1.
(3) dUTP => dUMP. dUTP + H2O <=> dUMP + Diphosphate (R02100, EC 3.6.1.23). Catalysed by dUTP diphosphatase: 118992467, DUT (118992596).
(4) dUMP => dTMP. dUMP + 5,10-Methylenetetrahydrofolate <=> Dihydrofolate + dTMP (R02101, EC 2.1.1.45). Catalysed by thymidylate synthase: TYMS (118976851).
(5) dTMP => dTDP. ATP + dTMP <=> ADP + dTDP (R02094, EC 2.7.4.9). Catalysed by dTMP kinase: DTYMK (119003067).
(6) dTDP <=> dTTP. ATP + dTDP <=> ADP + dTTP (R02093, EC 2.7.4.6). Catalysed by nucleoside-diphosphate kinase: NME3, NME4, NME7, NME6, 118994249, NME1; adenylate/nucleoside-diphosphate kinase: AK9.

[Reaction sequence 4]
(1) IMP => N6-(1,2-Dicarboxyethyl)-AMP. GTP + IMP + L-Aspartate <=> GDP + Orthophosphate + N6-(1,2-Dicarboxyethyl)-AMP (R01135, EC 6.3.4.4). Catalysed by adenylosuccinate synthase: ADSS1 (118988434), ADSS2 (119003280).
(2) N6-(1,2-Dicarboxyethyl)-AMP => AMP. N6-(1,2-Dicarboxyethyl)-AMP <=> Fumarate + AMP (R01083, EC 4.3.2.2). Catalysed by adenylosuccinate lyase: ADSL (119002259).
(3) AMP <=> ADP. ATP + AMP <=> 2 ADP (R00127, EC 2.7.4.3). Catalysed by adenylate kinase: AK7 (118976633), AK8 (118980084), AK1 (118980178), 118984637, AK4 (118985003), AK2 (118997705); adenylate kinase: AK6 (118990254); adenylate/nucleoside-diphosphate kinase: AK9. Alternatively: Nucleoside triphosphate + AMP <=> NDP + ADP (R00333, EC 2.7.4.10). Catalysed by nucleoside-triphosphate--adenylate kinase: 118977481, AK3 (118997868).
(4) ADP <=> ATP. ATP + NDP <=> ADP + Nucleoside triphosphate (R00331, EC 2.7.4.6). Catalysed by nucleoside-diphosphate kinase: NME3, NME4, NME7, NME6, 118994249, NME1; adenylate/nucleoside-diphosphate kinase: AK9.

[Reaction sequence 5]
(1) IMP => Xanthosine 5'-phosphate. IMP + NAD+ + H2O <=> Xanthosine 5'-phosphate + NADH + H+ (R01130, EC 1.1.1.205). Catalysed by IMP dehydrogenase: IMPDH1 (118989177), IMPDH2 (118989494).
(2) Xanthosine 5'-phosphate => GMP. ATP + Xanthosine 5'-phosphate + Ammonia <=> AMP + Diphosphate + GMP (R01230, EC 6.3.5.2). Catalysed by GMP synthase (glutamine-hydrolysing): GMPS (118987479). Alternatively: ATP + Xanthosine 5'-phosphate + L-Glutamine + H2O <=> AMP + Diphosphate + GMP + L-Glutamate (R01231, EC 6.3.5.2). Catalysed by GMP synthase (glutamine-hydrolysing): GMPS.
(3) GMP <=> GDP. ATP + GMP <=> ADP + GDP (R00332, EC 2.7.4.8). Catalysed by guanylate kinase: GUK1 (118982922).
(4) GDP <=> GTP. ATP + GDP <=> ADP + GTP (R00330, EC 2.7.4.6). Catalysed by nucleoside-diphosphate kinase: NME3, NME4, NME7, NME6, 118994249, NME1; adenylate/nucleoside-diphosphate kinase: AK9.

[Reaction sequence 6]
(1) UMP <=> UDP. ATP + UMP <=> ADP + UDP (R00158, EC 2.7.4.14). Catalysed by UMP-CMP kinase: CMPK1 (118985024); UMP-CMP kinase 2, mitochondrial: CMPK2 (118988738).
(2) UDP <=> UTP. ATP + UDP <=> ADP + UTP (R00156, EC 2.7.4.6). Catalysed by nucleoside-diphosphate kinase: NME3, NME4, NME7, NME6, 118994249, NME1; adenylate/nucleoside-diphosphate kinase: AK9.
(3) UTP => CTP. ATP + UTP + Ammonia <=> ADP + Orthophosphate + CTP (R00571, EC 6.3.4.2). Catalysed by CTP synthase: CTPS1 (118977619), CTPS2 (118987222). Alternatively: ATP + UTP + L-Glutamine + H2O <=> ADP + Orthophosphate + CTP + L-Glutamate (R00573, EC 6.3.4.2). Catalysed by CTP synthase: CTPS1, CTPS2.
(4) CTP <=> CDP. ATP + CDP <=> ADP + CTP (R00570, EC 2.7.4.6). Catalysed by nucleoside-diphosphate kinase: NME3, NME4, NME7, NME6, 118994249, NME1; adenylate/nucleoside-diphosphate kinase: AK9.

[Reaction sequence 7]
(1) GMP => Guanosine. GMP + H2O <=> Guanosine + Orthophosphate (R01227, EC 3.1.3.5). Catalysed by 5'-nucleotidase: NT5C1A, NT5C1B, NT5C2, NT5C; 5'-nucleotidase: NT5E.
(2) Guanosine <=> Guanine. Guanosine + Orthophosphate <=> Guanine + alpha-D-Ribose 1-phosphate (R02147, EC 2.4.2.1). Catalysed by purine-nucleoside phosphorylase: PNP; purine-nucleoside/S-methyl-5'-thioadenosine phosphorylase / adenosine deaminase: LACC1.
(3) Guanine => Xanthine. Guanine + H2O <=> Xanthine + Ammonia (R01676, EC 3.5.4.3). Catalysed by guanine deaminase: GDA (118997816).
(4) Xanthine => Urate. Reaction R02103 (XDH), as in step 7 of reaction sequence 2. Alternatively: Reaction R02107 (XDH), as in step 7 of reaction sequence 2.

[Further reactions]
* ADP => AMP. ADP + H2O <=> AMP + Orthophosphate (R00122, EC 3.6.1.5). Catalysed by apyrase: ENTPD3 (118976189), ENTPD8 (118980251), ENTPD1 (118990299).
* Adenine <=> AMP. AMP + Diphosphate <=> Adenine + 5-Phospho-alpha-D-ribose 1-diphosphate (R00190, EC 2.4.2.7). Catalysed by adenine phosphoribosyltransferase: APRT (118982964).
* Hypoxanthine => IMP. IMP + Diphosphate <=> Hypoxanthine + 5-Phospho-alpha-D-ribose 1-diphosphate (R01132, EC 2.4.2.8). Catalysed by hypoxanthine phosphoribosyltransferase: HPRT1 (118986995).
* GDP => GMP. GDP + H2O <=> GMP + Orthophosphate (R00328, EC 3.6.1.5, 3.6.1.6). Catalysed by apyrase: ENTPD3, ENTPD8, ENTPD1; ectonucleoside triphosphate diphosphohydrolase 5/6: ENTPD5 (118976764), ENTPD6 (118993045); soluble calcium-activated nucleotidase 1: CANT1 (118999559); ectonucleoside triphosphate diphosphohydrolase 4: ENTPD4 (118975001).
* GMP => IMP. IMP + Ammonia + NADP+ <=> GMP + NADPH + H+ (R01134, EC 1.7.1.7). Catalysed by GMP reductase: GMPR2 (118980894), GMPR (118981171).
* Deoxyguanosine => dGMP. ATP + Deoxyguanosine <=> ADP + dGMP (R01967, EC 2.7.1.113). Catalysed by deoxycitidine/deoxyadenosine/deoxyguanosine kinase: DCK (118999100); deoxyguanosine kinase: DGUOK (119000078).
* dGMP => Deoxyguanosine. dGMP + H2O <=> Deoxyguanosine + Orthophosphate (R01968, EC 3.1.3.5, 3.1.3.89). Catalysed by 5'-nucleotidase: NT5C1A, NT5C1B, NT5C2, NT5C; 5'-deoxynucleotidase: HDDC2 (118986728); 5'-nucleotidase: NT5E.
* Deoxyguanosine <=> Guanine. Deoxyguanosine + Orthophosphate <=> Guanine + 2-Deoxy-D-ribose 1-phosphate (R01969, EC 2.4.2.1). Catalysed by purine-nucleoside phosphorylase: PNP.
* Guanine => GMP. GMP + Diphosphate <=> Guanine + 5-Phospho-alpha-D-ribose 1-diphosphate (R01229, EC 2.4.2.8). Catalysed by hypoxanthine phosphoribosyltransferase: HPRT1.
* dGMP <=> dGDP. ATP + dGMP <=> ADP + dGDP (R02090, EC 2.7.4.8). Catalysed by guanylate kinase: GUK1.
* CDP => CMP. CDP + H2O <=> CMP + Orthophosphate (R00514, EC 3.6.1.5). Catalysed by apyrase: ENTPD3, ENTPD8, ENTPD1.
* UMP => Uridine. UMP + H2O <=> Uridine + Orthophosphate (R00963, EC 3.1.3.5). Catalysed by 5'-nucleotidase: NT5C1A, NT5C1B, NT5C2, NT5C; 5'-nucleotidase: NT5E.
* Uridine => UMP. ATP + Uridine <=> ADP + UMP (R00964, EC 2.7.1.48). Catalysed by uridine kinase: UCK2 (118979031), UCK1 (118980359), UCKL1 (118996613).
* Uridine => UMP. GTP + Uridine <=> GDP + UMP (R00968, EC 2.7.1.48). Catalysed by uridine kinase: UCK2, UCK1, UCKL1.
* Uridine <=> Uracil. Uridine + Orthophosphate <=> Uracil + alpha-D-Ribose 1-phosphate (R01876, EC 2.4.2.3). Catalysed by uridine phosphorylase: UPP1 (118983492), UPP2 (118985176).
* CMP => Cytidine. CMP + H2O <=> Cytidine + Orthophosphate (R00511, EC 3.1.3.5, 3.1.3.91). Catalysed by 5'-nucleotidase: NT5C1A, NT5C1B, NT5C2, NT5C; 5'-nucleotidase: NT5E; 7-methylguanosine nucleotidase: NT5C3B (118978075), NT5C3A (118983545).
* Cytidine => CMP. ATP + Cytidine <=> ADP + CMP (R00513, EC 2.7.1.48). Catalysed by uridine kinase: UCK2, UCK1, UCKL1.
* CMP <=> CDP. ATP + CMP <=> ADP + CDP (R00512, EC 2.7.4.14). Catalysed by UMP-CMP kinase: CMPK1; UMP-CMP kinase 2, mitochondrial: CMPK2.
* Cytidine => CMP. GTP + Cytidine <=> GDP + CMP (R00517, EC 2.7.1.48). Catalysed by uridine kinase: UCK2, UCK1, UCKL1.
* Cytidine => Uridine. Cytidine + H2O <=> Uridine + Ammonia (R01878, EC 3.5.4.5). Catalysed by cytidine deaminase: CDA (118977759).
* dCTP => dCMP. dCTP + H2O <=> dCMP + Diphosphate (R01668, EC 3.6.1.12). Catalysed by dCTP diphosphatase: DCTPP1 (119000462).
* dCMP => dUMP. dCMP + H2O <=> dUMP + Ammonia (R01663, EC 3.5.4.12). Catalysed by dCMP deaminase: DCTD (118993060).
* dUMP => dUDP. ATP + dUMP <=> ADP + dUDP (R02098, EC 2.7.4.9). Catalysed by dTMP kinase: DTYMK.
* dUMP => Deoxyuridine. dUMP + H2O <=> Deoxyuridine + Orthophosphate (R02102, EC 3.1.3.5, 3.1.3.89). Catalysed by 5'-nucleotidase: NT5C1A, NT5C1B, NT5C2, NT5C; 5'-deoxynucleotidase: HDDC2; 5'-nucleotidase: NT5E.
* Deoxyuridine => dUMP. ATP + Deoxyuridine <=> ADP + dUMP (R02099, EC 2.7.1.21). Catalysed by thymidine kinase: TK2 (118983904), TK1 (118999721).
* dCMP => Deoxycytidine. dCMP + H2O <=> Deoxycytidine + Orthophosphate (R01664, EC 3.1.3.5, 3.1.3.89). Catalysed by 5'-nucleotidase: NT5C1A, NT5C1B, NT5C2, NT5C; 5'-deoxynucleotidase: HDDC2; 5'-nucleotidase: NT5E.
* Deoxycytidine => dCMP. ATP + Deoxycytidine <=> ADP + dCMP (R01666, EC 2.7.1.74). Catalysed by deoxycitidine/deoxyadenosine/deoxyguanosine kinase: DCK.
* dCMP <=> dCDP. ATP + dCMP <=> ADP + dCDP (R01665, EC 2.7.4.14). Catalysed by UMP-CMP kinase: CMPK1; UMP-CMP kinase 2, mitochondrial: CMPK2.
* Deoxycytidine => Deoxyuridine. Deoxycytidine + H2O <=> Deoxyuridine + Ammonia (R02485, EC 3.5.4.5). Catalysed by cytidine deaminase: CDA.
* dTMP => Thymidine. dTMP + H2O <=> Thymidine + Orthophosphate (R01569, EC 3.1.3.5, 3.1.3.89). Catalysed by 5'-nucleotidase: NT5C1A, NT5C1B, NT5C2, NT5C; 5'-deoxynucleotidase: HDDC2; 5'-nucleotidase: NT5E.
* Thymidine => dTMP. ATP + Thymidine <=> ADP + dTMP (R01567, EC 2.7.1.21). Catalysed by thymidine kinase: TK2, TK1.
* dTDP => dTMP. dTDP + H2O <=> dTMP + Orthophosphate (R02092, EC 3.6.1.5). Catalysed by apyrase: ENTPD3, ENTPD8, ENTPD1.
* dTTP => dTDP. dTTP + H2O <=> dTDP + Orthophosphate (R02095, EC 3.6.1.5). Catalysed by apyrase: ENTPD3, ENTPD8, ENTPD1.
* dTTP => dTMP. dTTP + H2O <=> dTMP + Diphosphate (R11323, EC 3.6.1.9, 3.6.1.-). Catalysed by ectonucleotide pyrophosphatase/phosphodiesterase family member 1/3: ENPP1 (118986700), ENPP3 (118986701); putative bifunctional nucleoside triphosphate pyrophosphatase / methyltransferase: ASMTL (118974339).
* Adenosine <=> AMP. ATP + Adenosine <=> ADP + AMP (R00185, EC 2.7.1.20). Catalysed by adenosine kinase: ADK (118993504).
* Adenosine <=> Adenine. Adenosine + Orthophosphate <=> Adenine + alpha-D-Ribose 1-phosphate (R01561, EC 2.4.2.1). Catalysed by purine-nucleoside phosphorylase: PNP; purine-nucleoside/S-methyl-5'-thioadenosine phosphorylase / adenosine deaminase: LACC1.
* Xanthine => Xanthosine 5'-phosphate. Xanthosine 5'-phosphate + Diphosphate <=> Xanthine + 5-Phospho-alpha-D-ribose 1-diphosphate (R02142, EC 2.4.2.8). Catalysed by hypoxanthine phosphoribosyltransferase: HPRT1.
* Xanthosine 5'-phosphate => Xanthosine. Xanthosine 5'-phosphate + H2O <=> Xanthosine + Orthophosphate (R02719, EC 3.1.3.5). Catalysed by 5'-nucleotidase: NT5C1A, NT5C1B, NT5C2, NT5C; 5'-nucleotidase: NT5E.
* Xanthosine <=> Xanthine. Xanthosine + Orthophosphate <=> Xanthine + alpha-D-Ribose 1-phosphate (R02297, EC 2.4.2.1). Catalysed by purine-nucleoside phosphorylase: PNP.
* ATP => ADP. ATP + H2O <=> ADP + Orthophosphate (R00086, EC 3.6.1.15, 3.6.1.5, 3.6.1.-). Catalysed by adenosinetriphosphatase: ENTPD2 (118980098); apyrase: ENTPD3, ENTPD8, ENTPD1; nucleoside-triphosphatase: NTPCR (118996707).
* ATP => AMP. ATP + H2O <=> AMP + Diphosphate (R00087, EC 3.6.1.9). Catalysed by ectonucleotide pyrophosphatase/phosphodiesterase family member 1/3: ENPP1, ENPP3.
* GTP => GDP. GTP + H2O <=> GDP + Orthophosphate (R00335, EC 3.6.1.5). Catalysed by apyrase: ENTPD3, ENTPD8, ENTPD1.
* GTP => GMP. GTP + H2O <=> GMP + Diphosphate (R00426, EC 3.6.1.9). Catalysed by ectonucleotide pyrophosphatase/phosphodiesterase family member 1/3: ENPP1, ENPP3.
* UTP => UDP. UTP + H2O <=> UDP + Orthophosphate (R00159, EC 3.6.1.5). Catalysed by apyrase: ENTPD3, ENTPD8, ENTPD1.
* UTP => UMP. UTP + H2O <=> UMP + Diphosphate (R00662, EC 3.6.1.9, 3.6.1.-). Catalysed by ectonucleotide pyrophosphatase/phosphodiesterase family member 1/3: ENPP1, ENPP3; putative bifunctional nucleoside triphosphate pyrophosphatase / methyltransferase: ASMTL.
* CTP => CMP. CTP + H2O <=> CMP + Diphosphate (R00515, EC 3.6.1.9, 3.6.1.-). Catalysed by ectonucleotide pyrophosphatase/phosphodiesterase family member 1/3: ENPP1, ENPP3; putative bifunctional nucleoside triphosphate pyrophosphatase / methyltransferase: ASMTL.
* CTP => CDP. CTP + H2O <=> CDP + Orthophosphate (R00569, EC 3.6.1.5). Catalysed by apyrase: ENTPD3, ENTPD8, ENTPD1.
* XTP => Xanthosine 5'-phosphate. XTP + H2O <=> Xanthosine 5'-phosphate + Diphosphate (R02720, EC 3.6.1.66). Catalysed by XTP/dITP diphosphohydrolase: ITPA (118990919).
* dIDP <=> dITP. ATP + dIDP <=> ADP + dITP (R03530, EC 2.7.4.6). Catalysed by nucleoside-diphosphate kinase: NME3, NME4, NME7, NME6, 118994249, NME1; adenylate/nucleoside-diphosphate kinase: AK9.
* dITP => 2'-Deoxyinosine 5'-phosphate. dITP + H2O <=> 2'-Deoxyinosine 5'-phosphate + Diphosphate (R03531, EC 3.6.1.66). Catalysed by XTP/dITP diphosphohydrolase: ITPA.
* 2'-Deoxyinosine 5'-phosphate => Deoxyinosine. 2'-Deoxyinosine 5'-phosphate + H2O <=> Deoxyinosine + Orthophosphate (R12958, EC 3.1.3.5, 3.1.3.89). Catalysed by 5'-nucleotidase: NT5C1A, NT5C1B, NT5C2, NT5C; 5'-deoxynucleotidase: HDDC2; 5'-nucleotidase: NT5E.
* Deoxyinosine <=> Hypoxanthine. Deoxyinosine + Orthophosphate <=> Hypoxanthine + 2-Deoxy-D-ribose 1-phosphate (R02748, EC 2.4.2.1). Catalysed by purine-nucleoside phosphorylase: PNP.
* dIDP => 2'-Deoxyinosine 5'-phosphate. dIDP + H2O <=> 2'-Deoxyinosine 5'-phosphate + Orthophosphate (R10235, EC 3.6.1.64). Catalysed by U8 snoRNA-decapping enzyme: NUDT16 (118997574).
* ITP => IDP. ITP + H2O <=> IDP + Orthophosphate (R00719, EC 3.6.1.5). Catalysed by apyrase: ENTPD3, ENTPD8, ENTPD1.
* IDP <=> ITP. ATP + IDP <=> ADP + ITP (R00722, EC 2.7.4.6). Catalysed by nucleoside-diphosphate kinase: NME3, NME4, NME7, NME6, 118994249, NME1; adenylate/nucleoside-diphosphate kinase: AK9.
* IDP => IMP. IDP + H2O <=> IMP + Orthophosphate (R00961, EC 3.6.1.5, 3.6.1.6, 3.6.1.64). Catalysed by apyrase: ENTPD3, ENTPD8, ENTPD1; ectonucleoside triphosphate diphosphohydrolase 5/6: ENTPD5, ENTPD6; soluble calcium-activated nucleotidase 1: CANT1; ectonucleoside triphosphate diphosphohydrolase 4: ENTPD4; U8 snoRNA-decapping enzyme: NUDT16.
* dAMP <=> dADP. ATP + dAMP <=> ADP + dADP (R01547, EC 2.7.4.3). Catalysed by adenylate kinase: AK7, AK8, AK1, 118984637, AK4, AK2; adenylate kinase: AK6; adenylate/nucleoside-diphosphate kinase: AK9.
* dAMP => Deoxyadenosine. dAMP + H2O <=> Deoxyadenosine + Orthophosphate (R02088, EC 3.1.3.5, 3.1.3.89). Catalysed by 5'-nucleotidase: NT5C1A, NT5C1B, NT5C2, NT5C; 5'-deoxynucleotidase: HDDC2; 5'-nucleotidase: NT5E.
* Deoxyadenosine => dAMP. ATP + Deoxyadenosine <=> ADP + dAMP (R02089, EC 2.7.1.76). Catalysed by deoxycitidine/deoxyadenosine/deoxyguanosine kinase: DCK.
* Deoxyadenosine => Deoxyinosine. Deoxyadenosine + H2O <=> Deoxyinosine + Ammonia (R02556, EC 3.5.4.4). Catalysed by adenosine deaminase: ADA; adenosine deaminase CECR1: ADA2.
* Deoxyadenosine <=> Adenine. Deoxyadenosine + Orthophosphate <=> Adenine + 2-Deoxy-D-ribose 1-phosphate (R02557, EC 2.4.2.1). Catalysed by purine-nucleoside phosphorylase: PNP.

This pathway is Nucleotide metabolism - Sturnira hondurensis.
KEGG pathway shon01232
Class: Pathway map

[Modules complete in this genome]
* Adenine ribonucleotide biosynthesis, IMP => ADP,ATP (M00049)
* Guanine ribonucleotide biosynthesis, IMP => GDP,GTP (M00050)
* Pyrimidine ribonucleotide biosynthesis, UMP => UDP/UTP,CDP/CTP (M00052)
* Deoxyribonucleotide biosynthesis, ADP/GDP/CDP/UDP => dATP/dGTP/dCTP/dUTP (M00053)
* Pyrimidine deoxyribonucleotide biosynthesis, UDP => dTTP (M00938)
* Guanine ribonucleotide degradation, GMP => Urate (M00959)
* Adenine ribonucleotide degradation, AMP => Urate (M00958)
